ArabidopsisCoreModel (antoniofranky/COCOA.jl): cellulose synthesis
Organism: an organism or community that the file does not name
3 reactions and 10 genes.

1. cellulose synthase, EC 2.4.1.12
   H2O + UDP-Glucose => Uridine diphosphate + Cellulose, 1 repeat units  (cytosol)
   Genes: CESA1 or CESA2 or CESA3 or CESA4 or CESA5 or CESA6 or CESA7 or CESA8 or CESA9 or CESA10

2. cellulose synthase, EC 2.4.1.12
   UDP-Glucose + Cellulose, 1 repeat units => Uridine diphosphate + Cellulose, 2 repeat units  (cytosol)
   Genes: CESA1 or CESA2 or CESA3 or CESA4 or CESA5 or CESA6 or CESA7 or CESA8 or CESA9 or CESA10

3. cellulose synthase, EC 2.4.1.12
   UDP-Glucose + Cellulose, 2 repeat units => Uridine diphosphate + Cellulose, 3 repeat units  (cytosol)
   Genes: CESA1 or CESA2 or CESA3 or CESA4 or CESA5 or CESA6 or CESA7 or CESA8 or CESA9 or CESA10

Genes: CESA1, CESA2, CESA3, CESA4, CESA5, CESA6, CESA7, CESA8, CESA9, CESA10